Vitamin B12 metabolism in Enterococcus faecalis SF21520
Subsystem of AGORA2 Enterococcus faecalis SF21520, a genome-scale metabolic model of Enterococcus faecalis SF21520, version 2.01. It holds 11 reactions and 1 gene.

- ATP + Cobinamide + H+ ⇌ Adenosyl cobinamide + triphosphate(5-) in the cytosol. Cobinamide adenyltransferase (EC 2.5.1.17), no gene assigned.
- Adenosyl cobinamide + ATP → Adenosyl cobinamide phosphate + ADP + H+ in the cytosol. Adenosyl cobinamide kinase (EC 2.7.1.156), no gene assigned.
- Adenosyl cobinamide phosphate + GTP + H+ → Adenosine-GDP-cobinamide + Diphosphate in the cytosol. Adenosyl cobinamide phosphate guanyltransferase (EC 2.7.1.156), no gene assigned.
- Adenosine-GDP-cobinamide + N1-(alpha-D-ribosyl)-5,6-dimethylbenzimidazole → Adenosylcobalamin + GMP + H+ in the cytosol. Adenosylcobalamin 5-phosphate synthase (EC 3.1.3.73), no gene assigned.
- 2 S-Adenosyl-L-methionine + Coproporphyrinogen III → 2 CO2 + 2 5-Deoxyadenosine + 2 L-methionine + Protoporphyrinogen IX in the cytosol. Oxygen Independent coproporphyrinogen-III oxidase (EC 1.3.99.22), no gene assigned.
- 3 Fumarate + Protoporphyrinogen IX → Protoporphyrin + 3 Succinate in the cytosol. protoporphyrinogen oxidase (anaerobic) (EC 1.3.3.4), no gene assigned.
- ATP + Cob(I)yrinate a,c diamide + H+ → Adenosyl cobyrinate diamide + triphosphate(5-) in the cytosol. cob(I)yrinic acid a,c-diamide adenosyltransferase (EC 2.5.1.17), encoded by 1169313.3.1580_31.peg.
- N1-(5-Phospho-alpha-D-ribosyl)-5,6-dimethylbenzimidazole + H2O → phosphate + N1-(alpha-D-ribosyl)-5,6-dimethylbenzimidazole in the cytosol. alpha-ribazole 5-phosphate phosphatase (EC 3.1.3.-), no gene assigned.
- 2 S-Adenosyl-L-methionine + Uroporphyrinogen III → 2 S-Adenosyl-L-homocysteine + dihydrosirohydrochlorin + H+ in the cytosol. uroporphyrinogen methyltransferase (EC 2.1.1.107), no gene assigned.
- dihydrosirohydrochlorin + NAD+ → H+ + NADH + sirohydrochlorin in the cytosol. sirohydrochlorin dehydrogenase (NAD) (EC 1.3.1.76, 2.1.1.107), no gene assigned.
- Fe2+ + sirohydrochlorin → 3 H+ + Siroheme in the cytosol. sirohydrochlorin ferrochelatase (EC 2.1.1.107, 1.3.1.76, 4.99.1.4), no gene assigned.